Tetrahydrobiopterin metabolism in Staphylococcus aureus subsp aureus 21209
Subsystem of AGORA2 Staphylococcus aureus subsp aureus 21209, a genome-scale metabolic model of Staphylococcus aureus subsp aureus 21209, version 2.01. It holds 3 reactions and 2 genes.

1. 6, 7-Dihydropteridine Reductase (DHPR), EC 1.5.1.34
   6,7-dihydrobiopterin + H+ + NADH => NAD+ + 5,6,7,8-tetrahydrobiopterin  (cytosol)
   Genes: SA21209_RS12230

2. GTP Cyclohydrolase I (GTPCI), EC 3.5.4.16
   GTP + H2O => 7,8-dihydroneopterin 3-triphosphate(4-) + Formate + H+  (cytosol)
   Genes: 904735.3.403_2.peg

3. NADPH:6, 7-Dihydropteridine Oxidoreductase Ec:1.5.1.34 (r0398)
   6,7-dihydrobiopterin + H+ + NADPH => NADP+ + 5,6,7,8-tetrahydrobiopterin  (cytosol)
   Genes: SA21209_RS12230

Genes: SA21209_RS12230, 904735.3.403_2.peg